Pathway: Sulfur cycle - Agrobacterium cucumeris
KEGG pathway acuc01320
Organism: Agrobacterium cucumeris (Prokaryotes > Bacteria > Alphaproteobacteria > Agrobacterium)
The steps and any description are KEGG's general ones. This genome's genes are matched to them by orthology.
Class: Pathway map

Sulfur is one of the six most common chemical elements CHNOPS that constitute living organisms. This map shows a biogeochemical cycle of sulfur compounds and how different microorganisms are responsible for chemical transformations under different environments including atmospheric, hydrospheric and lithospheric environments. Details of chemical reactions and responsible enzymes are shown in map00920 for Sulfur metabolism. Here chemical transformations are represented by KEGG modules, including sulfur reduction from elemental sulfur to hydrogen sulfide by sulfur-reducing bacteria and archaea, sulfide oxidation from hydrogen sulfide to elemental sulfur by sulfur-oxidizing phototrophs, sulfur oxidataion from thiosulfate to sulfate by sulfur-oxidizing chemotrophs, dissimilatory sulfate reduction by sulfate-reducing bacteria and archaea, and assimilatory sulfate reduction by both prokaryotes and eukaryotes excluding animals.

Assimilatory sulfate reduction, sulfate => H2S (module M00176, partly present)
(1) Sulfate => Adenylyl sulfate. ATP + Sulfate <=> Diphosphate + Adenylyl sulfate (R00529, EC 2.7.7.4). Catalysed by sulfate adenylyltransferase subunit 1: cysN (KZ699_02690); sulfate adenylyltransferase subunit 2: cysD (KZ699_02695).
(2) Adenylyl sulfate => 3'-Phosphoadenylyl sulfate. Reaction R00509. No gene is listed for this step.
(3) 3'-Phosphoadenylyl sulfate => Sulfite. Thioredoxin + 3'-Phosphoadenylyl sulfate <=> Thioredoxin disulfide + Sulfite + Adenosine 3',5'-bisphosphate (R02021, EC 1.8.4.8). Catalysed by phosphoadenosine phosphosulfate reductase: KZ699_02700.
(4) Sulfite => Hydrogen sulfide. Hydrogen sulfide + 3 NADP+ + 3 H2O <=> Sulfite + 3 NADPH + 3 H+ (R00858, EC 1.8.1.2). Catalysed by sulfite reductase (NADPH) flavoprotein alpha-component: KZ699_13475; sulfite reductase (NADPH) hemoprotein beta-component: KZ699_05690.

Further reactions
- Hydrogen sulfide => L-Cysteine. O-Acetyl-L-serine + Hydrogen sulfide <=> L-Cysteine + Acetate (R00897, EC 2.5.1.47). Catalysed by cysteine synthase: KZ699_04685, cysK (KZ699_14280).

Modules complete in this genome
- Cysteine biosynthesis, serine => cysteine (M00021)
